A KEGG organism pathway
Organism: Salmonella enterica subsp. enterica serovar Typhimurium var. 5- CFSAN001921 (Prokaryotes > Bacteria > Enterobacteria > Salmonella)
Genes are placed on KEGG's reference pathway by orthology. The organism may not use every step.

[Reaction sequence 1]
1) L-Lysine => Cadaverine. L-Lysine <=> Cadaverine + CO2 (R00462, EC 4.1.1.18). Catalysed by lysine decarboxylase: CFSAN001921_16230, CFSAN001921_03975.
2) Cadaverine => 5-Aminopentanal. Cadaverine + 2-Oxoglutarate <=> 5-Aminopentanal + L-Glutamate (R12214, EC 2.6.1.82). Catalysed by putrescine aminotransferase: CFSAN001921_00915.
3) 5-Aminopentanal => 5-Aminopentanoate. 5-Aminopentanal + NAD+ + H2O <=> 5-Aminopentanoate + NADH + H+ (R12215, EC 1.2.1.19). Catalysed by aminobutyraldehyde dehydrogenase: CFSAN001921_09110.
4) 5-Aminopentanoate <=> 5-Oxopentanoate. 5-Aminopentanoate + 2-Oxoglutarate <=> 5-Oxopentanoate + L-Glutamate (R02274, EC 2.6.1.48). Catalysed by 4-aminobutyrate aminotransferase / (S)-3-amino-2-methylpropionate transaminase / 5-aminovalerate transaminase: CFSAN001921_03120.
5) 5-Oxopentanoate <=> Glutarate. 5-Oxopentanoate + NAD+ + H2O <=> Glutarate + NADH + H+ (R02401, EC 1.2.1.20). Catalysed by succinate-semialdehyde dehydrogenase / glutarate-semialdehyde dehydrogenase: CFSAN001921_17825, gabD (CFSAN001921_03125).
6) Glutarate + 2-Oxoglutarate => (S)-2-Hydroxyglutarate + Succinate. Glutarate + 2-Oxoglutarate + Oxygen <=> (S)-2-Hydroxyglutarate + Succinate + CO2 (R12216, EC 1.14.11.64). Catalysed by glutarate dioxygenase: CFSAN001921_03135.
7) (S)-2-Hydroxyglutarate => 2-Oxoglutarate. (S)-2-Hydroxyglutarate + Quinone <=> 2-Oxoglutarate + Hydroquinone (R12217, EC 1.1.5.13). Catalysed by (S)-2-hydroxyglutarate dehydrogenase: CFSAN001921_03130.

[Reaction sequence 2 (genes listed for only part of it)]
1) L-Lysine => 5-Aminopentanamide. Reaction R00449. No gene is listed for this step.
2) 5-Aminopentanamide => 5-Aminopentanoate. Reaction R02273. No gene is listed for this step.
3) 5-Aminopentanoate <=> 5-Oxopentanoate. Reaction R02274 (CFSAN001921_03120), as in step 4 of reaction sequence 1.
4) 5-Oxopentanoate <=> Glutarate. Reaction R02401 (CFSAN001921_17825, gabD), as in step 5 of reaction sequence 1.
5) Glutarate + 2-Oxoglutarate => (S)-2-Hydroxyglutarate + Succinate. Reaction R12216 (CFSAN001921_03135), as in step 6 of reaction sequence 1.
6) (S)-2-Hydroxyglutarate => 2-Oxoglutarate. Reaction R12217 (CFSAN001921_03130), as in step 7 of reaction sequence 1.
7) From the product of step 4: Glutarate => Glutaryl-CoA. Reaction R13035. No gene is listed for this step.
8) Glutaryl-CoA => Crotonoyl-CoA. Reaction R02488. No gene is listed for this step.
9) Crotonoyl-CoA => (S)-3-Hydroxybutanoyl-CoA. (S)-3-Hydroxybutanoyl-CoA <=> Crotonoyl-CoA + H2O (R03026, EC 4.2.1.17). Catalysed by 3-hydroxyacyl-CoA dehydrogenase / enoyl-CoA hydratase / 3-hydroxybutyryl-CoA epimerase: fadJ (CFSAN001921_04845); 3-hydroxyacyl-CoA dehydrogenase / enoyl-CoA hydratase / 3-hydroxybutyryl-CoA epimerase / enoyl-CoA isomerase: fadB (CFSAN001921_20515).
10) (S)-3-Hydroxybutanoyl-CoA <=> Acetoacetyl-CoA. (S)-3-Hydroxybutanoyl-CoA + NAD+ <=> Acetoacetyl-CoA + NADH + H+ (R01975, EC 1.1.1.35). Catalysed by 3-hydroxyacyl-CoA dehydrogenase / enoyl-CoA hydratase / 3-hydroxybutyryl-CoA epimerase: fadJ; 3-hydroxyacyl-CoA dehydrogenase / enoyl-CoA hydratase / 3-hydroxybutyryl-CoA epimerase / enoyl-CoA isomerase: fadB.
11) Acetoacetyl-CoA => Acetyl-CoA. 2 Acetyl-CoA <=> CoA + Acetoacetyl-CoA (R00238, EC 2.3.1.9). Catalysed by acetyl-CoA C-acetyltransferase: CFSAN001921_01970.

[Further reactions]
* L-Lysine <=> D-Lysine (R00460, EC 5.1.1.10). Catalysed by amino-acid racemase: CFSAN001921_01990.
* 2-Oxoadipate => (R)-2-Hydroxyglutarate. 2-Oxoadipate + Oxygen <=> (R)-2-Hydroxyglutarate + CO2 (R13011, EC 1.13.11.93). Catalysed by 2-oxoadipate dioxygenase/decarboxylase: CFSAN001921_08980.
* (R)-2-Hydroxyglutarate <=> 2-Oxoglutarate (R13036, EC 1.1.-.-). Catalysed by (R)-2-hydroxyglutarate dehydrogenase: CFSAN001921_10320.
* [Dihydrolipoyllysine-residue succinyltransferase] S-glutaryldihydrolipoyllysine => Glutaryl-CoA. Glutaryl-CoA + Enzyme N6-(dihydrolipoyl)lysine <=> CoA + [Dihydrolipoyllysine-residue succinyltransferase] S-glutaryldihydrolipoyllysine (R02571, EC 2.3.1.61). Catalysed by 2-oxoglutarate dehydrogenase E2 component (dihydrolipoamide succinyltransferase): CFSAN001921_13350.
* Enzyme N6-(dihydrolipoyl)lysine => Enzyme N6-(lipoyl)lysine. Enzyme N6-(dihydrolipoyl)lysine + NAD+ <=> Enzyme N6-(lipoyl)lysine + NADH + H+ (R07618, EC 1.8.1.4). Catalysed by dihydrolipoyl dehydrogenase: CFSAN001921_16645.
* D-Lysine => Cadaverine. D-Lysine <=> Cadaverine + CO2 (R12305, EC 4.1.1.116). Catalysed by D-ornithine/D-lysine decarboxylase: CFSAN001921_04990.

The pathway described above: Lysine degradation - Salmonella enterica subsp. enterica serovar Typhimurium var. 5- CFSAN001921
KEGG pathway setc00310
Class: Metabolism > Amino acid metabolism

[Modules complete in this genome]
* Lysine degradation, bacteria, L-lysine => succinate (M00956)
